Nitrogen metabolism in Halomonas elongata
Subsystem of Halomonas_elongata_ModelV4 (EnuhBlaise/Halomonas-elongata-Genome-Scale-Model), a genome-scale metabolic model of Halomonas elongata. It holds 13 reactions and 11 genes.
The model file names no subsystems; reactions are grouped by the subsystem or pathway that their identifiers have in BiGG, VMH, KEGG or MetaCyc, so a group may be only a fragment of its pathway.

1. 4-(2-Aminoethyl)-1,2-benzenediol:oxygen oxidoreductase(deaminating)(flavin-containing), EC 1.4.99.4
   Dopamine + H2O + O2 -> 3,4-Dihydroxyphenylacetaldehyde + Hydrogen peroxide + Ammonium  (periplasm)

2. Agmatine deaminase, EC 3.5.3.12
   Agmatine + H2O -> H+ + Ammonium + N-Carbamoylputrescine  (cytosol)
   Genes: fig_6666666_879901_peg_1951

3. N-carbamoylputrescine amidohydrolase
   2 H+ + 2 H2O + N-Carbamoylputrescine -> Bicarbonate + Ammonium + Putrescine  (cytosol)
   Genes: fig_6666666_879901_peg_1950

4. Cyanate aminohydrolase, EC 4.2.1.104
   Cyanate + 3 H+ + Bicarbonate -> 2 CO2 + Ammonium  (cytosol)

5. Allantoinase, EC 3.5.2.5
   Allantoin + H2O -> Allantoate + H+  (cytosol)
   Genes: fig_6666666_879901_peg_1171

6. GLYCL 2, EC 2.1.2.10
   CO2 + 5,10-Methylenetetrahydrofolate + Nicotinamide adenine dinucleotide - reduced + Ammonium -> Glycine + Nicotinamide adenine dinucleotide + 5,6,7,8-Tetrahydrofolate  (cytosol)
   Genes: fig_6666666_879901_peg_2523 or fig_6666666_879901_peg_2875

7. NADH:flavorubredoxin oxidoreductase, EC 1.7.1.14
   H+ + Nicotinamide adenine dinucleotide - reduced + 2 Nitric oxide -> H2O + Nitrous oxide + Nicotinamide adenine dinucleotide  (cytosol)
   Genes: fig_6666666_879901_peg_1

8. Nitric oxide dioxygenase, EC 1.14.12.17
   Nicotinamide adenine dinucleotide - reduced + 2 Nitric oxide + 2 O2 -> H+ + Nicotinamide adenine dinucleotide + 2 Nitrate  (cytosol)
   Genes: fig_6666666_879901_peg_915

9. Ferredoxin-nitrate reductase, EC 1.7.7.2
   2 H+ + Nitrate + 2 Reduced ferredoxin -> H2O + Nitrite + 2 Oxidized ferredoxin  (cytosol)
   Genes: fig_6666666_879901_peg_2118

10. Nitrite reductase (NADH)
   4 H+ + 3 Nicotinamide adenine dinucleotide - reduced + Nitrite -> H2O + 3 Nicotinamide adenine dinucleotide + Ammonium hydroxide  (cytosol)
   Genes: fig_6666666_879901_peg_2113 or fig_6666666_879901_peg_406

11. Nitrite reductase (NADPH), EC 1.7.1.4
   4 H+ + 3 Nicotinamide adenine dinucleotide phosphate - reduced + Nitrite -> H2O + 3 Nicotinamide adenine dinucleotide phosphate + Ammonium hydroxide  (cytosol)
   Genes: fig_6666666_879901_peg_2113 or fig_6666666_879901_peg_406

12. Nitric oxide dioxygenase, EC 1.14.12.17
   Nicotinamide adenine dinucleotide phosphate - reduced + 2 Nitric oxide + 2 O2 -> H+ + Nicotinamide adenine dinucleotide phosphate + 2 Nitrate  (cytosol)
   Genes: fig_6666666_879901_peg_915

13. Ureidoglycolate hydrolase, EC 3.5.3.19
   2 H+ + H2O + (-)-Ureidoglycolate -> CO2 + Glyoxylate + 2 Ammonium  (cytosol)
   Genes: fig_6666666_879901_peg_1168